Cardiolipin Biosynthesis CL(18:1(9Z)/14:0/18:1(9Z)/18:1(9Z)) (SMP0213903)

Organism: Homo sapiens
Category: Metabolite Pathway / Metabolic

Summary:
Cardiolipin (CL) is an important component of the inner mitochondrial membrane where it constitutes about 20% of the total lipid composition. It is essential for the optimal function of numerous enzymes that are involved in mitochondrial energy metabolism (Wikipedia). Cardiolipin biosynthesis occurs mainly in the mitochondria, but there also exists an alternative synthesis route for CDP-diacylglycerol that takes place in the endoplasmic reticulum. This second route may supplement this pathway. All membrane-localized enzymes are coloured dark green in the image. First, dihydroxyacetone phosphate (or glycerone phosphate) from glycolysis is used by the cytosolic enzyme glycerol-3-phosphate dehydrogenase [NAD(+)] to synthesize sn-glycerol 3-phosphate. Second, the mitochondrial outer membrane enzyme glycerol-3-phosphate acyltransferase esterifies an acyl-group to the sn-1 position of sn-glycerol 3-phosphate to form 1-acyl-sn-glycerol 3-phosphate (lysophosphatidic acid or LPA). Third, the enzyme 1-acyl-sn-glycerol-3-phosphate acyltransferase converts LPA into phosphatidic acid (PA or 1,2-diacyl-sn-glycerol 3-phosphate) by esterifying an acyl-group to the sn-2 position of the glycerol backbone. PA is then transferred to the inner mitochondrial membrane to continue cardiolipin synthesis. Fourth, magnesium-dependent phosphatidate cytidylyltransferase catalyzes the conversion of PA into CDP-diacylglycerol. Fifth, CDP-diacylglycerol--glycerol-3-phosphate 3-phosphatidyltransferase synthesizes phosphatidylglycerophosphate (PGP). Sixth, phosphatidylglycerophosphatase and protein-tyrosine phosphatase dephosphorylates PGP to form phosphatidylglycerol (PG). Last, cardiolipin synthase catalyzes the synthesis of cardiolipin by transferring a phosphatidyl group from a second CDP-diacylglycerol to PG. It requires a divalent metal cation cofactor.

Reactions among these elements:
1. Dihydroxyacetone phosphate + NADH => Glycerol 3-phosphate + NAD; enzyme: Glycerol-3-phosphate dehydrogenase [NAD(+)], cytoplasmic (GPD1)
2. Oleoyl-CoA + Glycerol 3-phosphate => Coenzyme A + LysoPA(18:1(9Z)/0:0); enzyme: Glycerol-3-phosphate acyltransferase (GPAM), glycerol-3-phosphate acyltransferase

Proteins:
Glycerol-3-phosphate dehydrogenase [NAD(+)], cytoplasmic (GPD1, P21695); 1-Acyl-sn-glycerol-3-phosphate acyltransferase epsilon (AGPAT5, Q9NUQ2); Phosphatidate cytidylyltransferase 2 (CDS2, O95674); CDP-diacylglycerol--glycerol-3-phosphate 3-phosphatidyltransferase, mitochondrial (PGS1, Q32NB8); Phosphatidylglycerophosphatase and protein-tyrosine phosphatase 1 (PTPMT1, Q8WUK0); Cardiolipin synthase (CRLS1, Q9UJA2); Glycerol-3-phosphate acyltransferase

Genes in the diagram:
GPAM

Metabolites:
CDP-DG(18:1(9Z)/14:0); CDP-DG(18:1(9Z)/18:1(9Z)); Coenzyme A; Cytidine monophosphate; Cytidine triphosphate; Dihydroxyacetone phosphate; Glycerol 3-phosphate; Hydrogen Ion; LysoPA(18:1(9Z)/0:0); NAD; NADH; Oleoyl-CoA; PA(18:1(9Z)/14:0); PG(16:0/16:0); PGP(18:1(9Z)/14:0); Phosphate; Pyrophosphate; Tetradecanoyl-CoA ; Water

References:
PMID 16678169, PMID 21173190, PMID 22409430, PMID 18238778, PMID 16460752, PMID 24549054, PMID 7772607, PMID 14702039, PMID 17974005